A KEGG organism pathway
Organism: Ascochyta rabiei (Eukaryotes > Fungi > Ascomycetes > Dothideomycetes) (part 1 of 2)
Projected from a reference pathway through KEGG orthologs, so not all of it need apply to this organism.

Reaction sequence 1:
(1) beta-D-Glucose 6-phosphate <=> D-Glucono-1,5-lactone 6-phosphate. beta-D-Glucose 6-phosphate + NADP+ <=> D-Glucono-1,5-lactone 6-phosphate + NADPH + H+ (R02736, EC 1.1.1.363, 1.1.1.49). Catalysed by glucose-6-phosphate 1-dehydrogenase: EKO05_0002780. Alternatively: beta-D-Glucose 6-phosphate + NAD+ <=> D-Glucono-1,5-lactone 6-phosphate + NADH + H+ (R10907, EC 1.1.1.363). Catalysed by glucose-6-phosphate 1-dehydrogenase: EKO05_0002780.
(2) D-Glucono-1,5-lactone 6-phosphate <=> 6-Phospho-D-gluconate. D-Glucono-1,5-lactone 6-phosphate + H2O <=> 6-Phospho-D-gluconate (R02035, EC 3.1.1.31). Catalysed by 6-phosphogluconolactonase: EKO05_0004398.
(3) 6-Phospho-D-gluconate <=> D-Ribulose 5-phosphate. 6-Phospho-D-gluconate + NADP+ <=> D-Ribulose 5-phosphate + CO2 + NADPH + H+ (R01528, EC 1.1.1.44). Catalysed by 6-phosphogluconate dehydrogenase: EKO05_0000508, EKO05_0002471. Alternatively: 6-Phospho-D-gluconate + NAD+ <=> D-Ribulose 5-phosphate + CO2 + NADH + H+ (R10221, EC 1.1.1.343). Catalysed by 6-phosphogluconate dehydrogenase: EKO05_0000508, EKO05_0002471.
(4) D-Ribulose 5-phosphate <=> D-Xylulose 5-phosphate (R01529, EC 5.1.3.1). Catalysed by ribulose-phosphate 3-epimerase: EKO05_0001869.
(5) From the product of step 3: D-Ribulose 5-phosphate <=> D-Ribose 5-phosphate. D-Ribose 5-phosphate <=> D-Ribulose 5-phosphate (R01056, EC 5.3.1.6). Catalysed by ribose 5-phosphate isomerase A: EKO05_0009309; ribose 5-phosphate isomerase B: EKO05_0011003.
(6) D-Ribose 5-phosphate + D-Xylulose 5-phosphate <=> Sedoheptulose 7-phosphate + D-Glyceraldehyde 3-phosphate. Sedoheptulose 7-phosphate + D-Glyceraldehyde 3-phosphate <=> D-Ribose 5-phosphate + D-Xylulose 5-phosphate (R01641, EC 2.2.1.1). Catalysed by transketolase: EKO05_0005393.
(7) Sedoheptulose 7-phosphate + D-Glyceraldehyde 3-phosphate <=> D-Erythrose 4-phosphate + D-Fructose 6-phosphate (R08575, EC 2.2.1.2). Catalysed by transaldolase: EKO05_0000047.
(8) D-Erythrose 4-phosphate + D-Xylulose 5-phosphate <=> D-Fructose 6-phosphate + D-Glyceraldehyde 3-phosphate. D-Fructose 6-phosphate + D-Glyceraldehyde 3-phosphate <=> D-Erythrose 4-phosphate + D-Xylulose 5-phosphate (R01067, EC 2.2.1.1). Catalysed by transketolase: EKO05_0005393.
(9) D-Fructose 6-phosphate <=> alpha-D-Glucose 6-phosphate. alpha-D-Glucose 6-phosphate <=> D-Fructose 6-phosphate (R13199, EC 5.3.1.9). Catalysed by glucose-6-phosphate isomerase: EKO05_0010949.
(10) alpha-D-Glucose 6-phosphate <=> beta-D-Glucose 6-phosphate (R02739, EC 5.1.3.15, 5.3.1.9). Catalysed by glucose-6-phosphate 1-epimerase: EKO05_0006007; glucose-6-phosphate isomerase: EKO05_0010949.

Reaction sequence 2:
(1) Formaldehyde <=> Glycerone. D-Xylulose 5-phosphate + Formaldehyde <=> D-Glyceraldehyde 3-phosphate + Glycerone (R01440, EC 2.2.1.3). Catalysed by dihydroxyacetone synthase: EKO05_0002641, EKO05_0011433.
(2) Glycerone <=> Glycerone phosphate. ATP + Glycerone <=> ADP + Glycerone phosphate (R01011, EC 2.7.1.29). Catalysed by triose/dihydroxyacetone kinase / FAD-AMP lyase (cyclizing): EKO05_0005282, EKO05_0007737.
(3) Glycerone phosphate <=> D-Fructose 1,6-bisphosphate. D-Fructose 1,6-bisphosphate <=> Glycerone phosphate + D-Glyceraldehyde 3-phosphate (R01068, EC 4.1.2.13). Catalysed by fructose-bisphosphate aldolase, class II: EKO05_0004438, EKO05_0005154, EKO05_0010612.
(4) D-Fructose 1,6-bisphosphate <=> D-Fructose 6-phosphate. D-Fructose 1,6-bisphosphate + H2O <=> D-Fructose 6-phosphate + Orthophosphate (R00762, EC 3.1.3.11). Catalysed by fructose-1,6-bisphosphatase I: EKO05_0005970.

Reaction sequence 3:
(1) Sulfate <=> Adenylyl sulfate. ATP + Sulfate <=> Diphosphate + Adenylyl sulfate (R00529, EC 2.7.7.4). Catalysed by sulfate adenylyltransferase: EKO05_0004533.
(2) Adenylyl sulfate <=> 3'-Phosphoadenylyl sulfate. ATP + Adenylyl sulfate <=> ADP + 3'-Phosphoadenylyl sulfate (R00509, EC 2.7.1.25). Catalysed by adenylylsulfate kinase: EKO05_0001587.
(3) 3'-Phosphoadenylyl sulfate <=> Sulfite. Thioredoxin + 3'-Phosphoadenylyl sulfate <=> Thioredoxin disulfide + Sulfite + Adenosine 3',5'-bisphosphate (R02021, EC 1.8.4.8). Catalysed by phosphoadenosine phosphosulfate reductase: EKO05_0004534.
(4) Sulfite <=> Hydrogen sulfide. Hydrogen sulfide + 3 NADP+ + 3 H2O <=> Sulfite + 3 NADPH + 3 H+ (R00858, EC 1.8.1.2). Catalysed by sulfite reductase (NADPH) flavoprotein alpha-component: EKO05_0010634; sulfite reductase (NADPH) hemoprotein beta-component: EKO05_0009178.

Reaction sequence 4:
(1) Nitrate <=> Nitrite. Nitrite + NAD+ + H2O <=> Nitrate + NADH + H+ (R00794, EC 1.7.1.1, 1.7.1.2). Catalysed by nitrate reductase (NAD(P)H): EKO05_0000744, EKO05_0006947. Alternatively: Nitrite + NADP+ + H2O <=> Nitrate + NADPH + H+ (R00796, EC 1.7.1.2, 1.7.1.3). Catalysed by nitrate reductase (NAD(P)H): EKO05_0000744, EKO05_0006947.
(2) Nitrite <=> Ammonia. Ammonia + 3 NAD+ + 2 H2O <=> Nitrite + 3 NADH + 3 H+ (R00787, EC 1.7.1.4). Catalysed by nitrite reductase (NAD(P)H): EKO05_0000745. Alternatively: Ammonia + 3 NADP+ + 2 H2O <=> Nitrite + 3 NADPH + 3 H+ (R00789, EC 1.7.1.4). Catalysed by nitrite reductase (NAD(P)H): EKO05_0000745.

Reaction sequence 5:
(1) D-Galacturonate <=> L-Galactonate. L-Galactonate + NADP+ <=> D-Galacturonate + NADPH + H+ (R07676, EC 1.1.1.365, 1.1.1.-). Catalysed by D-galacturonate reductase: EKO05_0003372; D-galacturonate reductase: EKO05_0006326. Alternatively: L-Galactonate + NAD+ <=> D-Galacturonate + NADH + H+ (R10565, EC 1.1.1.-). Catalysed by D-galacturonate reductase: EKO05_0003372.
(2) L-Galactonate <=> 2-Dehydro-3-deoxy-L-galactonate. L-Galactonate <=> 2-Dehydro-3-deoxy-L-galactonate + H2O (R10532, EC 4.2.1.146). Catalysed by L-galactonate dehydratase: EKO05_0010953.
(3) 2-Dehydro-3-deoxy-L-galactonate <=> L-Glyceraldehyde. 2-Dehydro-3-deoxy-L-galactonate <=> Pyruvate + L-Glyceraldehyde (R10550, EC 4.1.2.54). Catalysed by L-threo-3-deoxy-hexylosonate aldolase: EKO05_0003373.
(4) L-Glyceraldehyde <=> Glycerol. L-Glyceraldehyde + NADPH + H+ <=> Glycerol + NADP+ (R10563, EC 1.1.1.372). Catalysed by L-glyceraldehyde reductase: EKO05_0001903, EKO05_0002790.

Reaction sequence 6 (genes listed for only part of it):
(1) CO2 + D-Ribulose 1,5-bisphosphate <=> 3-Phospho-D-glycerate. Reaction R00024. No gene is listed for this step.
(2) 3-Phospho-D-glycerate <=> 3-Phospho-D-glyceroyl phosphate. ATP + 3-Phospho-D-glycerate <=> ADP + 3-Phospho-D-glyceroyl phosphate (R01512, EC 2.7.2.3). Catalysed by phosphoglycerate kinase: EKO05_0001715.
(3) 3-Phospho-D-glyceroyl phosphate <=> D-Glyceraldehyde 3-phosphate. D-Glyceraldehyde 3-phosphate + Orthophosphate + NAD+ <=> 3-Phospho-D-glyceroyl phosphate + NADH + H+ (R01061, EC 1.2.1.12). Catalysed by glyceraldehyde 3-phosphate dehydrogenase (phosphorylating): EKO05_0008746.
(4) D-Glyceraldehyde 3-phosphate <=> Glycerone phosphate (R01015, EC 5.3.1.1). Catalysed by triosephosphate isomerase (TIM): EKO05_0005231, EKO05_0011103.
(5) D-Glyceraldehyde 3-phosphate + Glycerone phosphate <=> D-Fructose 1,6-bisphosphate. Reaction R01068 (EKO05_0004438, EKO05_0005154, EKO05_0010612), as in step 3 of reaction sequence 2.
(6) D-Fructose 1,6-bisphosphate <=> D-Fructose 6-phosphate. Reaction R00762 (EKO05_0005970), as in step 4 of reaction sequence 2.
(7) D-Fructose 6-phosphate + D-Glyceraldehyde 3-phosphate <=> D-Erythrose 4-phosphate + D-Xylulose 5-phosphate. Reaction R01067 (EKO05_0005393), as in step 8 of reaction sequence 1.
(8) D-Erythrose 4-phosphate + Glycerone phosphate <=> Sedoheptulose 1,7-bisphosphate. Sedoheptulose 1,7-bisphosphate <=> Glycerone phosphate + D-Erythrose 4-phosphate (R01829, EC 4.1.2.13). Catalysed by fructose-bisphosphate aldolase, class II: EKO05_0004438, EKO05_0005154, EKO05_0010612.
(9) From the product of step 7: D-Erythrose 4-phosphate + D-Fructose 6-phosphate <=> Sedoheptulose 7-phosphate + D-Glyceraldehyde 3-phosphate. Reaction R08575 (EKO05_0000047), as in step 7 of reaction sequence 1.
(10) From the product of step 8: Sedoheptulose 1,7-bisphosphate <=> Sedoheptulose 7-phosphate. Sedoheptulose 1,7-bisphosphate + H2O <=> Sedoheptulose 7-phosphate + Orthophosphate (R01845, EC 3.1.3.37). Catalysed by sedoheptulose-bisphosphatase: EKO05_0000031.
(11) Sedoheptulose 7-phosphate + D-Glyceraldehyde 3-phosphate <=> D-Ribose 5-phosphate + D-Xylulose 5-phosphate. Reaction R01641 (EKO05_0005393), as in step 6 of reaction sequence 1.
(12) D-Ribose 5-phosphate <=> D-Ribulose 5-phosphate. Reaction R01056 (EKO05_0009309, EKO05_0011003), as in step 5 of reaction sequence 1.
(13) From the product of step 11: D-Xylulose 5-phosphate <=> D-Ribulose 5-phosphate. Reaction R01529 (EKO05_0001869), as in step 4 of reaction sequence 1.
(14) D-Ribulose 5-phosphate <=> D-Ribulose 1,5-bisphosphate. Reaction R01523. No gene is listed for this step.

Reaction sequence 7 (genes listed for only part of it):
(1) Phosphoenolpyruvate <=> Oxaloacetate. Reaction R00345. No gene is listed for this step.
(2) Oxaloacetate <=> L-Aspartate. L-Aspartate + 2-Oxoglutarate <=> Oxaloacetate + L-Glutamate (R00355, EC 2.6.1.1). Catalysed by aspartate aminotransferase, cytoplasmic: EKO05_0011091; aspartate aminotransferase, mitochondrial: EKO05_0006467.
(3) L-Aspartate <=> Oxaloacetate. Reaction R00355 (EKO05_0011091, EKO05_0006467), as in step 2 of reaction sequence 7.
(4) Oxaloacetate <=> Phosphoenolpyruvate. ATP + Oxaloacetate <=> ADP + Phosphoenolpyruvate + CO2 (R00341, EC 4.1.1.49). Catalysed by phosphoenolpyruvate carboxykinase (ATP): EKO05_0006070.

Further reactions:
- Acetyl-CoA <=> Malonyl-CoA. ATP + Acetyl-CoA + HCO3- <=> ADP + Orthophosphate + Malonyl-CoA (R00742, EC 6.4.1.2). Catalysed by acetyl-CoA carboxylase / biotin carboxylase 1: EKO05_0001148.
- 3-Hydroxypropionyl-CoA <=> Propenoyl-CoA. 3-Hydroxypropionyl-CoA <=> Propenoyl-CoA + H2O (R03045, EC 4.2.1.17). Catalysed by enoyl-CoA hydratase: EKO05_0004800, EKO05_0008163.
- Succinate <=> Fumarate. Quinone + Succinate <=> Hydroquinone + Fumarate (R02164, EC 1.3.5.1). Catalysed by succinate dehydrogenase (ubiquinone) flavoprotein subunit: EKO05_0002245, EKO05_0006509; succinate dehydrogenase (ubiquinone) iron-sulfur subunit: EKO05_0008369; succinate dehydrogenase (ubiquinone) cytochrome b560 subunit: EKO05_0010004; succinate dehydrogenase (ubiquinone) membrane anchor subunit: EKO05_0003575.
- Fumarate <=> (S)-Malate. (S)-Malate <=> Fumarate + H2O (R01082, EC 4.2.1.2). Catalysed by fumarate hydratase, class II: EKO05_0006275.
- Crotonoyl-CoA <=> (S)-3-Hydroxybutanoyl-CoA. (S)-3-Hydroxybutanoyl-CoA <=> Crotonoyl-CoA + H2O (R03026, EC 4.2.1.17). Catalysed by enoyl-CoA hydratase: EKO05_0004800, EKO05_0008163.
- Acetoacetyl-CoA <=> Acetyl-CoA. 2 Acetyl-CoA <=> CoA + Acetoacetyl-CoA (R00238, EC 2.3.1.9). Catalysed by acetyl-CoA C-acetyltransferase: EKO05_0002373, EKO05_0005658.
- Pyruvate <=> Oxaloacetate. ATP + Pyruvate + HCO3- <=> ADP + Orthophosphate + Oxaloacetate (R00344, EC 6.4.1.1). Catalysed by pyruvate carboxylase: EKO05_0008206.
- Oxaloacetate <=> (S)-Malate. (S)-Malate + NAD+ <=> Oxaloacetate + NADH + H+ (R00342, EC 1.1.1.37). Catalysed by malate dehydrogenase: EKO05_0000667, EKO05_0003081.
- 2-Oxoglutarate <=> Isocitrate. Isocitrate + NADP+ <=> 2-Oxoglutarate + CO2 + NADPH + H+ (R00267, EC 1.1.1.42). Catalysed by isocitrate dehydrogenase: EKO05_0010299.
- Isocitrate <=> cis-Aconitate. Isocitrate <=> cis-Aconitate + H2O (R01900, EC 4.2.1.3). Catalysed by aconitate hydratase: EKO05_0009543.
- cis-Aconitate <=> Citrate. Citrate <=> cis-Aconitate + H2O (R01325, EC 4.2.1.3). Catalysed by aconitate hydratase: EKO05_0009543.
- Citrate <=> Acetyl-CoA. ATP + Citrate + CoA <=> ADP + Orthophosphate + Acetyl-CoA + Oxaloacetate (R00352, EC 2.3.3.8). Catalysed by ATP citrate (pro-S)-lyase: EKO05_0001544, EKO05_0001545.
- 2-Oxoglutarate + Acetyl-CoA <=> (R)-2-Hydroxybutane-1,2,4-tricarboxylate. Acetyl-CoA + H2O + 2-Oxoglutarate <=> (R)-2-Hydroxybutane-1,2,4-tricarboxylate + CoA (R00271, EC 2.3.3.14). Catalysed by homocitrate synthase: EKO05_0009236.
- (R)-2-Hydroxybutane-1,2,4-tricarboxylate <=> (Z)-But-1-ene-1,2,4-tricarboxylate. (R)-2-Hydroxybutane-1,2,4-tricarboxylate <=> (Z)-But-1-ene-1,2,4-tricarboxylate + H2O (R03444, EC 4.2.1.-). Catalysed by homoaconitase: EKO05_0007500.
- (Z)-But-1-ene-1,2,4-tricarboxylate <=> Homoisocitrate. Homoisocitrate <=> (Z)-But-1-ene-1,2,4-tricarboxylate + H2O (R04371, EC 4.2.1.36). Catalysed by homoaconitate hydratase: EKO05_0008657.
- Homoisocitrate <=> 2-Oxoadipate. Homoisocitrate + NAD+ <=> 2-Oxoadipate + CO2 + NADH + H+ (R01934, EC 1.1.1.87). Catalysed by homoisocitrate dehydrogenase: EKO05_0003961.
- Oxaloacetate + Acetyl-CoA <=> Citrate. Citrate + CoA <=> Acetyl-CoA + H2O + Oxaloacetate (R00351, EC 2.3.3.1, 2.3.3.5). Catalysed by citrate synthase: EKO05_0006347, EKO05_0008890.
- Isocitrate <=> Oxalosuccinate. Isocitrate + NADP+ <=> Oxalosuccinate + NADPH + H+ (R01899, EC 1.1.1.42). Catalysed by isocitrate dehydrogenase: EKO05_0010299.
- Oxalosuccinate <=> 2-Oxoglutarate. Oxalosuccinate <=> 2-Oxoglutarate + CO2 (R00268, EC 1.1.1.42). Catalysed by isocitrate dehydrogenase: EKO05_0010299.
- 2-Oxoglutarate <=> L-Glutamate. L-Glutamate + NADP+ + H2O <=> 2-Oxoglutarate + Ammonia + NADPH + H+ (R00248, EC 1.4.1.4). Catalysed by glutamate dehydrogenase (NADP+): EKO05_0007235.
- 5-Oxopentanoate <=> Glutarate. 5-Oxopentanoate + NAD+ + H2O <=> Glutarate + NADH + H+ (R02401, EC 1.2.1.20). Catalysed by succinate-semialdehyde dehydrogenase / glutarate-semialdehyde dehydrogenase: EKO05_0003980.
- Glutaryl-CoA <=> Crotonoyl-CoA. Glutaryl-CoA + Electron-transferring flavoprotein <=> Crotonoyl-CoA + Reduced electron-transferring flavoprotein + CO2 (R02488, EC 1.3.8.6). Catalysed by glutaryl-CoA dehydrogenase: EKO05_0000133.
- Glycine <=> L-Serine. 5,10-Methylenetetrahydrofolate + Glycine + H2O <=> Tetrahydrofolate + L-Serine (R00945, EC 2.1.2.1). Catalysed by glycine hydroxymethyltransferase: EKO05_0000317, EKO05_0009819.
- L-Serine <=> Hydroxypyruvate. L-Serine + Glyoxylate <=> Hydroxypyruvate + Glycine (R00588, EC 2.6.1.45). Catalysed by alanine-glyoxylate transaminase / serine-glyoxylate transaminase / serine-pyruvate transaminase: EKO05_0007473.
- Hydroxypyruvate <=> D-Glycerate. D-Glycerate + NAD+ <=> Hydroxypyruvate + NADH + H+ (R01388, EC 1.1.1.26). Catalysed by glyoxylate reductase: EKO05_0001206.
- D-Glycerate <=> 2-Phospho-D-glycerate. D-Glycerate + ATP <=> 2-Phospho-D-glycerate + ADP (R08572, EC 2.7.1.165). Catalysed by glycerate 2-kinase: EKO05_0008832.
- 2-Phospho-D-glycerate <=> Phosphoenolpyruvate. 2-Phospho-D-glycerate <=> Phosphoenolpyruvate + H2O (R00658, EC 4.2.1.11). Catalysed by enolase 1/2/3: EKO05_0008267.
- 5-Carboxy-2-pentenoyl-CoA <=> (3S)-3-Hydroxyadipyl-CoA. 5-Carboxy-2-pentenoyl-CoA + H2O <=> (3S)-3-Hydroxyadipyl-CoA (R06942, EC 4.2.1.17). Catalysed by enoyl-CoA hydratase: EKO05_0004800, EKO05_0008163.
- (3S)-3-Hydroxyadipyl-CoA <=> 3-Oxoadipyl-CoA. (3S)-3-Hydroxyadipyl-CoA + NAD+ <=> 3-Oxoadipyl-CoA + NADH + H+ (R06941, EC 1.1.1.157). Catalysed by 3-hydroxybutyryl-CoA dehydrogenase: EKO05_0004824.
- Pyruvate <=> L-Alanine. L-Alanine + 2-Oxoglutarate <=> Pyruvate + L-Glutamate (R00258, EC 2.6.1.2). Catalysed by alanine transaminase: EKO05_0010538.
- Acetate <=> Acetyl phosphate. ATP + Acetate <=> ADP + Acetyl phosphate (R00315, EC 2.7.2.1). Catalysed by acetate kinase: EKO05_0011301.
- Acetate <=> Acetyl-CoA. ATP + Acetate + CoA <=> AMP + Diphosphate + Acetyl-CoA (R00235, EC 6.2.1.1). Catalysed by acetyl-CoA synthetase: EKO05_0006688.
- Formate + Tetrahydrofolate <=> 10-Formyltetrahydrofolate. Tetrahydrofolate + Formate + ATP <=> ADP + Orthophosphate + 10-Formyltetrahydrofolate (R00943, EC 6.3.4.3). Catalysed by methylenetetrahydrofolate dehydrogenase (NADP+) / methenyltetrahydrofolate cyclohydrolase / formyltetrahydrofolate synthetase: EKO05_0010476.
- 10-Formyltetrahydrofolate <=> 5,10-Methenyltetrahydrofolate. 5,10-Methenyltetrahydrofolate + H2O <=> 10-Formyltetrahydrofolate + H+ (R01655, EC 3.5.4.9). Catalysed by methylenetetrahydrofolate dehydrogenase (NADP+) / methenyltetrahydrofolate cyclohydrolase / formyltetrahydrofolate synthetase: EKO05_0010476.
- 5,10-Methenyltetrahydrofolate <=> 5,10-Methylenetetrahydrofolate. 5,10-Methylenetetrahydrofolate + NADP+ <=> 5,10-Methenyltetrahydrofolate + NADPH (R01220, EC 1.5.1.5). Catalysed by methylenetetrahydrofolate dehydrogenase (NADP+) / methenyltetrahydrofolate cyclohydrolase / formyltetrahydrofolate synthetase: EKO05_0010476.
- (2R)-3-Sulfolactate <=> 3-Sulfopyruvate. (2R)-3-Sulfolactate + NAD+ <=> 3-Sulfopyruvate + NADH + H+ (R07136, EC 1.1.1.37). Catalysed by malate dehydrogenase: EKO05_0000667, EKO05_0003081.
- D-Galactonate <=> 2-Dehydro-3-deoxy-D-galactonate. D-Galactonate <=> 2-Dehydro-3-deoxy-D-galactonate + H2O (R03033, EC 4.2.1.6). Catalysed by galactonate dehydratase: EKO05_0000415.
- L-Aspartate <=> 4-Phospho-L-aspartate. ATP + L-Aspartate <=> ADP + 4-Phospho-L-aspartate (R00480, EC 2.7.2.4). Catalysed by aspartate kinase: EKO05_0002859.
- 4-Phospho-L-aspartate <=> L-Aspartate 4-semialdehyde. L-Aspartate 4-semialdehyde + Orthophosphate + NADP+ <=> 4-Phospho-L-aspartate + NADPH + H+ (R02291, EC 1.2.1.11). Catalysed by aspartate-semialdehyde dehydrogenase: EKO05_0004319.
- 3-Oxopropanoate <=> Acetyl-CoA. 3-Oxopropanoate + CoA + NAD+ <=> Acetyl-CoA + CO2 + NADH + H+ (R00705, EC 1.2.1.18, 1.2.1.27). Catalysed by malonate-semialdehyde dehydrogenase (acetylating) / methylmalonate-semialdehyde dehydrogenase: EKO05_0001970.
- 3-Oxopropanoate <=> Acetyl-CoA. 3-Oxopropanoate + CoA + NADP+ <=> Acetyl-CoA + CO2 + NADPH + H+ (R00706, EC 1.2.1.18). Catalysed by malonate-semialdehyde dehydrogenase (acetylating) / methylmalonate-semialdehyde dehydrogenase: EKO05_0001970.
- D-Fructose 6-phosphate <=> D-Fructose 1,6-bisphosphate. ATP + D-Fructose 6-phosphate <=> ADP + D-Fructose 1,6-bisphosphate (R00756, EC 2.7.1.11). Catalysed by 6-phosphofructokinase 1: EKO05_0004652.
- (S)-Malate <=> Pyruvate + CO2. (S)-Malate + NADP+ <=> Pyruvate + CO2 + NADPH + H+ (R00216, EC 1.1.1.40). Catalysed by malate dehydrogenase (oxaloacetate-decarboxylating)(NADP+): EKO05_0000187.
- 2-Methylcitrate <=> (Z)-But-2-ene-1,2,3-tricarboxylate. 2-Methylcitrate <=> (Z)-But-2-ene-1,2,3-tricarboxylate + H2O (R04424, EC 4.2.1.79). Catalysed by 2-methylcitrate dehydratase: EKO05_0006516.
- Acetaldehyde <=> Acetate. Acetaldehyde + NAD+ + H2O <=> Acetate + NADH + H+ (R00710, EC 1.2.1.3). Catalysed by aldehyde dehydrogenase (NAD+): EKO05_0001639, EKO05_0002845, EKO05_0003369, EKO05_0004335, EKO05_0008438.
- Glycolate <=> Glyoxylate. Glycolate + Oxygen <=> Glyoxylate + Hydrogen peroxide (R00475, EC 1.1.3.15). Catalysed by (S)-2-hydroxy-acid oxidase: EKO05_0003367, EKO05_0005183.
- Glycolate <=> Glyoxylate. Glycolate + NAD+ <=> Glyoxylate + NADH + H+ (R00717, EC 1.1.1.26). Catalysed by glyoxylate reductase: EKO05_0001206.
- 3-Hydroxypropanoate <=> 3-Oxopropanoate. 3-Hydroxypropanoate + NAD+ <=> 3-Oxopropanoate + NADH + H+ (R01608, EC 1.1.1.59). Catalysed by 3-hydroxyisobutyrate/3-hydroxypropionate dehydrogenase: EKO05_0009131, EKO05_0010478.
- Succinate <=> Succinyl-CoA. ITP + Succinate + CoA <=> IDP + Orthophosphate + Succinyl-CoA (R00727, EC 6.2.1.4). Catalysed by succinyl-CoA synthetase alpha subunit: EKO05_0002820, EKO05_0009121; succinyl-CoA synthetase beta subunit: EKO05_0005024.
- Fumarate + Acetoacetate <=> 4-Fumarylacetoacetate. Acetoacetate + Fumarate <=> 4-Fumarylacetoacetate + H2O (R01364, EC 3.7.1.2). Catalysed by fumarylacetoacetase: EKO05_0001613, EKO05_0003992.
- (S)-Malate <=> Glyoxylate. (S)-Malate + CoA <=> Acetyl-CoA + H2O + Glyoxylate (R00472, EC 2.3.3.9). Catalysed by malate synthase: EKO05_0006400.
- Pyruvate <=> Phosphoenolpyruvate. ATP + Pyruvate <=> ADP + Phosphoenolpyruvate (R00200, EC 2.7.1.40). Catalysed by pyruvate kinase: EKO05_0004023.
- Pyruvate <=> Acetyl-CoA. Pyruvate + CoA + NAD+ <=> Acetyl-CoA + CO2 + NADH + H+ (R00209, EC 1.2.1.104). Catalysed by pyruvate dehydrogenase E1 component subunit alpha: EKO05_0011442; pyruvate dehydrogenase E1 component subunit beta: EKO05_0005086; dihydrolipoyl dehydrogenase: EKO05_0000214; pyruvate dehydrogenase E2 component (dihydrolipoyllysine-residue acetyltransferase): EKO05_0000901.
- Pyruvate + Succinate semialdehyde <=> 2,4-Dihydroxyhept-2-enedioate. Succinate semialdehyde + Pyruvate <=> 2,4-Dihydroxyhept-2-enedioate (R01647, EC 4.1.2.52). Catalysed by 4-hydroxy-2-oxoheptanedioate aldolase: EKO05_0001412.
- Succinate semialdehyde <=> Succinate. Succinate semialdehyde + NAD+ + H2O <=> Succinate + NADH + H+ (R00713, EC 1.2.1.16). Catalysed by succinate-semialdehyde dehydrogenase / glutarate-semialdehyde dehydrogenase: EKO05_0003980.
- Succinate semialdehyde <=> Succinate. Succinate semialdehyde + NADP+ + H2O <=> Succinate + NADPH + H+ (R00714, EC 1.2.1.16, 1.2.1.79). Catalysed by succinate-semialdehyde dehydrogenase / glutarate-semialdehyde dehydrogenase: EKO05_0003980.
- (S)-3-Hydroxybutanoyl-CoA <=> Acetoacetyl-CoA. (S)-3-Hydroxybutanoyl-CoA + NADP+ <=> Acetoacetyl-CoA + NADPH + H+ (R01976, EC 1.1.1.157). Catalysed by 3-hydroxybutyryl-CoA dehydrogenase: EKO05_0004824.
- L-Glutamate <=> L-Glutamine. 2 L-Glutamate + NAD+ <=> L-Glutamine + 2-Oxoglutarate + NADH + H+ (R00093, EC 1.4.1.14). Catalysed by glutamate synthase (NADH): EKO05_0008651.
- L-Glutamate <=> 2-Oxoglutarate. L-Glutamate + NAD+ + H2O <=> 2-Oxoglutarate + Ammonia + NADH + H+ (R00243, EC 1.4.1.2). Catalysed by glutamate dehydrogenase: EKO05_0001033.
- 2-Oxoglutarate <=> Succinyl-CoA. 2-Oxoglutarate + CoA + NAD+ <=> Succinyl-CoA + CO2 + NADH + H+ (R08549, EC 1.2.1.105). Catalysed by 2-oxoglutarate dehydrogenase E1 component: EKO05_0005969; dihydrolipoyl dehydrogenase: EKO05_0000214; 2-oxoglutarate dehydrogenase E2 component (dihydrolipoamide succinyltransferase): EKO05_0009739.

The pathway described above: Microbial metabolism in diverse environments - Ascochyta rabiei
KEGG pathway arab01120
Class: Pathway map
